Organism: Mus musculus
Category: Metabolite Pathway / Metabolic

## Summary
A triglyceride (TG, triacylglycerol, TAG, or triacylglyceride) is an ester derived from glycerol and three fatty acids. Triglycerides are the main constituents of body fat in humans and other animals, as well as vegetable fat. They are also present in the blood to enable the bidirectional transference of adipose fat and blood glucose from the liver, and are a major component of human skin oils. (Wikipedia) De novo biosynthesis of triglycerides is also known as the phosphatidic acid pathway, and it is mainly associated with the liver and adipose tissue. All membrane-localized enzymes are coloured dark green in the image. First, dihydroxyacetone phosphate (or glycerone phosphate) from glycolysis is used by the cytosolic enzyme glycerol-3-phosphate dehydrogenase [NAD(+)] to synthesize sn-glycerol 3-phosphate. Second, the mitochondrial outer membrane enzyme glycerol-3-phosphate acyltransferase esterifies an acyl-group to the sn-1 position of sn-glycerol 3-phosphate to form 1-acyl-sn-glycerol 3-phosphate (lysophosphatidic acid or LPA). The next three steps are localized to the endoplasmic reticulum membrane. The enzyme 1-acyl-sn-glycerol-3-phosphate acyltransferase converts LPA into phosphatidic acid (1,2-diacyl-sn-glycerol 3-phosphate) by esterifying an acyl-group to the sn-2 position of the glycerol backbone. Next, magnesium-dependent phosphatidate phosphatase catalyzes the conversion of phosphatidic acid into diacylglycerol. Last, the enzyme diacylglycerol O-acyltransferase synthesizes triacylglycerol from diacylglycerol and a fatty acyl-CoA.

## Reactions among these elements
1. Dihydroxyacetone phosphate + NADH => Glycerol 3-phosphate + NAD; catalyst: Glycerol-3-phosphate dehydrogenase [NAD(+)], cytoplasmic (Gpd1)
2. Heneicosanoyl-CoA + Glycerol 3-phosphate => Coenzyme A + LysoPA(21:0/0:0); catalyst: Glycerol-3-phosphate acyltransferase (Gpam)
3. LysoPA(21:0/0:0) + Nonadecanoyl-CoA => Coenzyme A + PA(21:0/19:0); catalyst: 1-Acyl-sn-glycerol-3-phosphate acyltransferase
4. PA(21:0/19:0) + Water => DG(21:0/19:0/0:0) + Phosphate; catalyst: Phosphatidate phosphatase
5. DG(21:0/19:0/0:0) + Anteisoheneicosanoyl-CoA => TG(21:0/19:0/a-21:0) + Coenzyme A; catalyst: Diacylglycerol O-acyltransferase

## Proteins
Glycerol-3-phosphate dehydrogenase [NAD(+)], cytoplasmic (Gpd1, P13707); Glycerol-3-phosphate dehydrogenase [NAD(+)], cytoplasmic (Gpd1, Q5DTS5); Glycerol-3-phosphate acyltransferase; 1-acyl-sn-glycerol-3-phosphate acyltransferase

## Genes in the diagram
Gpam, Agpat1, Lpin1, Dgat1

## Metabolites
Anteisoheneicosanoyl-CoA; Coenzyme A; DG(21:0/19:0/0:0); Dihydroxyacetone phosphate; Glycerol 3-phosphate; Heneicosanoyl-CoA; Hydrogen Ion; LysoPA(21:0/0:0); NAD; NADH; Nonadecanoyl-CoA; PA(21:0/19:0); Phosphate; TG(21:0/19:0/a-21:0); Water

## References
PMID 3027100, PMID 3755721, PMID 3015943, PMID 1721057, PMID 16682971, PMID 16141072, PMID 9299423, PMID 14656967, PMID 15367102, PMID 11792863, PMID 11138012, PMID 9789033

Pathway: De Novo Triacylglycerol Biosynthesis TG(21:0/19:0/a-21:0) (SMP0141659)